Fatty acid elongation in Helicobacter pylori (strain India7)
Subsystem of Path2Models BMID000000142731, a genome-scale metabolic model of Helicobacter pylori (strain India7). It holds 1 reaction and 1 gene.
The model assigns no subsystems; reactions are grouped by the KEGG pathway of their KEGG reaction, so a group may be only a fragment of its pathway. Arrows are two-way because the pipeline did not curate directions.

1. butanoyl-CoA:acetyl-CoA C-butanoyltransferase (MNXR343_i), EC 2.3.1.155, 2.3.1.16, 2.3.1.9
   CoA + 3-oxohexanoyl-CoA <=> acetyl-CoA(4-) + butanoyl-CoA  (intracellular)
   Genes: HPIN_03195
   KEGG R01177